C4 photosynthetic carbon assimilation cycle, PEPCK type in Oribacterium sp. P6A1
Subsystem of Oribacterium_sp._P6A1_[OrispP6A1_FD]-draft (thh32/MiMiC2), a genome-scale metabolic model of Oribacterium sp. P6A1. It holds 9 reactions and 3 genes.

- L-Malate + NADP → CO2 + Pyruvate + NADPH in the cytosol. (S)-Malate:NADP+ oxidoreductase(oxaloacetate-decarboxylating) (EC 1.1.1.40), encoded by scaffold00008_88329_87169.
- 2-Oxoglutarate + L-Aspartate ⇌ L-Glutamate + Oxaloacetate in the cytosol. L-Aspartate:2-oxoglutarate aminotransferase (EC 2.6.1.1), encoded by scaffold00004_28732_29877.
- 2-Oxoglutarate + L-Phenylalanine ⇌ L-Glutamate + Phenylpyruvate in the cytosol. L-Phenylalanine:2-oxoglutarate aminotransferase (EC 2.6.1.1, 2.6.1.57, 2.6.1.27), encoded by scaffold00004_28732_29877.
- 2-Oxoglutarate + L-Tyrosine ⇌ L-Glutamate + p-hydroxyphenylpyruvate in the cytosol. L-Tyrosine:2-oxoglutarate aminotransferase (EC 2.6.1.1), encoded by scaffold00004_28732_29877.
- 2-Oxoglutarate + L-Cysteine ⇌ L-Glutamate + Mercaptopyruvate in the cytosol. L-Cysteine:2-oxoglutarate aminotransferase (EC 2.6.1.1), encoded by scaffold00004_28732_29877.
- 2-Oxoglutarate + L-Cysteate ⇌ L-Glutamate + 3-Sulfopyruvate in the cytosol. L-Cysteate:2-oxoglutarate aminotransferase (EC 2.6.1.1), encoded by scaffold00004_28732_29877.
- 2-Oxoglutarate + 3-Sulfinoalanine ⇌ L-Glutamate + 3-Sulfinopyruvate in the cytosol. 3-Sulfino-L-alanine:2-oxoglutarate aminotransferase (EC 2.6.1.1), encoded by scaffold00004_28732_29877.
- 2-Oxoglutarate + (2S,4R)-2-amino-4-hydroxypentanedioate ⇌ L-Glutamate + (2R)-2-hydroxy-4-oxopentanedioate in the cytosol. L-erythro-4-Hydroxyglutamate:2-oxoglutarate aminotransferase (EC 2.6.1.1), encoded by scaffold00004_28732_29877.
- H+ + Oxaloacetate → CO2 + Pyruvate in the cytosol. oxaloacetate carboxy-lyase (pyruvate-forming) (EC 4.1.1.112, 4.1.1.3, 7.2.4.2), encoded by scaffold00013_69639_71045 or scaffold00008_88329_87169.